KBase model GCF_000025605.1: Propanoate metabolism
Organism: Thermocrinis albus DSM 14484
3 reactions and 1 gene.
The model file names no subsystems; reactions are grouped by the subsystem or pathway that their identifiers have in BiGG, VMH, KEGG or MetaCyc, so a group may be only a fragment of its pathway.

- PPi + Propionyladenylate → ATP + Propionate in the cytosol. ATP:propanoate adenylyltransferase (EC 6.2.1.1, 6.2.1.17), encoded by THAL_RS03950. KEGG R01354.
- ATP + CoA + Propionate ⇌ ADP + Phosphate + Propionyl-CoA in the cytosol. Propanoate:CoA ligase (ADP-forming) (EC 6.2.1.13), encoded by THAL_RS03950. KEGG R00920.
- CoA + Propionyladenylate → AMP + H+ + Propionyl-CoA in the cytosol. Propionyladenylate:CoA propionyltransferase (EC 6.2.1.1, 6.2.1.17), encoded by THAL_RS03950. KEGG R00926.